One subsystem of AGORA2 Campylobacter coli 132 6, a genome-scale metabolic model of Campylobacter coli 132 6, version 2.01: 3 reactions and 4 genes.

1. geranoyl-CoA:carbon-dioxide ligase (ADP-forming)
   ATP + cis-Geranyl-CoA + Bicarbonate ⇌ ADP + H+ + Isohexenyl-glutaconyl-CoA + phosphate  (cytosol)
   Genes: CCO5_RS03325

2. geranial:NAD+ oxidoreductase
   H2O + NAD+ + trans-Citral ⇌ Geranic acid + 2 H+ + NADH  (cytosol)
   Genes: WP_002783302.1 or CCO5_RS01290

3. 3-hydroxy-5-methylhex-4-enoyl-CoA:NAD+ oxidoreductase
   3-Hydroxy-5-methylhex-4-enoyl-CoA + NAD+ ⇌ 5-Methyl-3-oxo-4-hexenoyl-CoA + H+ + NADH  (cytosol)
   Genes: WP_002792712.1

Genes: CCO5_RS03325, WP_002783302.1, CCO5_RS01290, WP_002792712.1

Subsystem: Geraniol degradation